Pathway: Biosynthesis of siderophore group nonribosomal peptides - Streptococcus equi subsp. equi 4047
KEGG pathway seu01053
Organism: Streptococcus equi subsp. equi 4047 (Prokaryotes > Bacteria > Bacilli > Streptococcus)
The steps and any description are KEGG's general ones. This genome's genes are matched to them by orthology.
Class: Metabolism > Metabolism of terpenoids and polyketides

[Genes]
eqbD (SEQ_1243): putative salicylate-AMP-ligase [K04783; EC 6.3.2.-]
eqbE (SEQ_1242): equibactin nonribosomal peptide synthase protein [K04784]
